Glycerophospholipid metabolism in an organism or community that the file does not name
Subsystem of SRR9205979.asm1 (Gibbons-Lab/2021_microbiome_course_data), a genome-scale metabolic model of an organism or community that the file does not name. It holds 94 reactions and 12 genes.
The model file names no subsystems; reactions are grouped by the subsystem or pathway that their identifiers have in BiGG, VMH, KEGG or MetaCyc, so a group may be only a fragment of its pathway.

reaction | equation | compartment | EC | gene rule | PMID
2AACLPGT161: 2 acyl acyl carrier protein glycerophospho glycerol acyltransferase  n C160 | 2-Acyl-sn-glycero-3-phosphoglycerol (n-C16:1) + Cis-hexadec-9-enoyl-[acyl-carrier protein] (n-C16:1) → Acyl carrier protein + Phosphatidylglycerol (dihexadec-9-enoyl, n-C16:1) | cytosol | - | k141_43_81 | -
2AACLPPEAT161: 2 acyl acyl carrier protein glycerophospho glycerol acyltransferase  n C160 | 2-Acyl-sn-glycero-3-phosphoethanolamine (n-C16:1) + Cis-hexadec-9-enoyl-[acyl-carrier protein] (n-C16:1) → Acyl carrier protein + Phosphatidylethanolamine (dihexadec-9enoyl, n-C16:1) | cytosol | - | k141_43_81 | -
2AGPEAT120: 2-acyl-glycerophospho-ethanolamine acyltransferase (n-C12:0) | 2-Acyl-sn-glycero-3-phosphoethanolamine (n-C12:0) + ATP + Dodecanoate (n-C12:0) → AMP + Phosphatidylethanolamine (didodecanoyl, n-C12:0) + Diphosphate | cytosol | - | k141_38_32 | -
2AGPEAT140: 2-acyl-glycerophospho-ethanolamine acyltransferase (n-C14:0) | 2-Acyl-sn-glycero-3-phosphoethanolamine (n-C14:0) + ATP + Tetradecanoate (n-C14:0) → AMP + Phosphatidylethanolamine (ditetradecanoyl, n-C14:0) + Diphosphate | cytosol | - | k141_38_32 | -
2AGPEAT160: 2-acyl-glycerophospho-ethanolamine acyltransferase (n-C16:0) | 2-Acyl-sn-glycero-3-phosphoethanolamine (n-C16:0) + ATP + Hexadecanoate (n-C16:0) → AMP + Phosphatidylethanolamine (dihexadecanoyl, n-C16:0) + Diphosphate | cytosol | 2.3.1.40 | k141_38_32 | -
2AGPEAT161: 2-acyl-glycerophospho-ethanolamine acyltransferase (n-C16:1) | 2-Acyl-sn-glycero-3-phosphoethanolamine (n-C16:1) + ATP + Hexadecenoate (n-C16:1) → AMP + Phosphatidylethanolamine (dihexadec-9enoyl, n-C16:1) + Diphosphate | cytosol | - | k141_38_32 | -
2AGPEAT180: 2-acyl-glycerophospho-ethanolamine acyltransferase (n-C18:0) | 2-Acyl-sn-glycero-3-phosphoethanolamine (n-C18:0) + ATP + Octadecanoate (n-C18:0) → AMP + Phosphatidylethanolamine (dioctadecanoyl, n-C18:0) + Diphosphate | cytosol | 2.3.1.40 | k141_38_32 | -
2AGPEAT181: 2-acyl-glycerophospho-ethanolamine acyltransferase (n-C18:1) | 2-Acyl-sn-glycero-3-phosphoethanolamine (n-C18:1) + ATP + Octadecenoate (n-C18:1) → AMP + Phosphatidylethanolamine (dioctadec-11-enoyl, n-C18:1) + Diphosphate | cytosol | - | k141_38_32 | -
2AGPGAT120: 2-acyl-glycerophospho-glycerol acyltransferase (n-C12:0) | 2-Acyl-sn-glycero-3-phosphoglycerol (n-C12:0) + ATP + Dodecanoate (n-C12:0) → AMP + Phosphatidylglycerol (didodecanoyl, n-C12:0) + Diphosphate | cytosol | - | k141_38_32 | -
2AGPGAT160: 2-acyl-glycerophospho-glycerol acyltransferase (n-C16:0) | 2-Acyl-sn-glycero-3-phosphoglycerol (n-C16:0) + ATP + Hexadecanoate (n-C16:0) → AMP + Phosphatidylglycerol (dihexadecanoyl, n-C16:0) + Diphosphate | cytosol | - | k141_38_32 | -
CLPNS160: Cardiolipin synthase (n-C16:0) | 2 Phosphatidylglycerol (dihexadecanoyl, n-C16:0) ⇌ Cardiolipin (tetrahexadecanoyl, n-C16:0) + Glycerol | cytosol | - | k141_57_67 | -
CLS | CDP-1,2-dihexadecanoylglycerol + Phosphatidylglycerol (dihexadecanoyl, n-C16:0) ⇌ Cardiolipin (tetrahexadecanoyl, n-C16:0) + CMP + H+ | cytosol | - | - | -
2AGPGAT161: 2-acyl-glycerophospho-glycerol acyltransferase (n-C16:1) | 2-Acyl-sn-glycero-3-phosphoglycerol (n-C16:1) + ATP + Hexadecenoate (n-C16:1) → AMP + Phosphatidylglycerol (dihexadec-9-enoyl, n-C16:1) + Diphosphate | cytosol | - | k141_38_32 | -
2AGPGAT180: 2-acyl-glycerophospho-glycerol acyltransferase (n-C18:0) | 2-Acyl-sn-glycero-3-phosphoglycerol (n-C18:0) + ATP + Octadecanoate (n-C18:0) → AMP + Phosphatidylglycerol (dioctadecanoyl, n-C18:0) + Diphosphate | cytosol | - | k141_38_32 | -
2AGPGAT181: 2-acyl-glycerophospho-glycerol acyltransferase (n-C18:1) | 2-Acyl-sn-glycero-3-phosphoglycerol (n-C18:1) + ATP + Octadecenoate (n-C18:1) → AMP + Phosphatidylglycerol (dioctadec-11-enoyl, n-C18:1) + Diphosphate | cytosol | - | k141_38_32 | -
ACPPAT120: Acyl-(acyl carrier protein):phosphate acyltransferase (C12:0) | Dodecanoyl-ACP (n-C12:0ACP) + H+ + Phosphate → Acyl carrier protein + Dodecanoly-phosphate (n-C12:0) | cytosol | - | k141_51_417 or (k141_10_53 and k141_51_417) | -
APG3PAT120: Acyl-phosphate:glycerol-3-phosphate acyltransferase (C12:0) | Dodecanoly-phosphate (n-C12:0) + Glycerol 3-phosphate → 1-dodecanoyl-sn-glycerol 3-phosphate + H+ + Phosphate | cytosol | - | k141_32_58 | -
AGPAT120: 1-tetradecanoyl-sn-glycerol 3-phosphate O-acyltransferase (n-C12:0) | 1-dodecanoyl-sn-glycerol 3-phosphate + Dodecanoyl-ACP (n-C12:0ACP) → Acyl carrier protein + 1,2-didodecanoyl-sn-glycerol 3-phosphate | cytosol | 2.3.1.51 | k141_41_177 | -
DASYN120: CDP-diacylglycerol synthetase (n-C12:0) | CTP + H+ + 1,2-didodecanoyl-sn-glycerol 3-phosphate → CDP-1,2-didodecanoylglycerol + Diphosphate | cytosol | 2.7.7.41 | k141_54_50 | -
PGSA120: Phosphatidylglycerol synthase (n-C12:0) | CDP-1,2-didodecanoylglycerol + Glycerol 3-phosphate → CMP + H+ + Phosphatidylglycerophosphate (didodecanoyl, n-C12:0) | cytosol | 2.7.8.5 | - | -
ACPPAT141: Acyl-(acyl carrier protein):phosphate acyltransferase (C14:1) | H+ + Phosphate + Cis-tetradec-7-enoyl-[acyl-carrier protein] (n-C14:1) → Acyl carrier protein + Tetradecanoyl-phosphate (n-C14:1) | cytosol | - | k141_51_417 or (k141_10_53 and k141_51_417) | -
APG3PAT141: Acyl-phosphate:glycerol-3-phosphate acyltransferase (C14:1) | Glycerol 3-phosphate + Tetradecanoyl-phosphate (n-C14:1) → 1-tetradec-7-enoyl-sn-glycerol 3-phosphate + H+ + Phosphate | cytosol | - | k141_32_58 | -
AGPAT141: 1-tetradec-7-enoyl-sn-glycerol 3-phosphate O-acyltransferase (n-C14:1) | 1-tetradec-7-enoyl-sn-glycerol 3-phosphate + Cis-tetradec-7-enoyl-[acyl-carrier protein] (n-C14:1) → Acyl carrier protein + 1,2-ditetradec-7-enoyl-sn-glycerol 3-phosphate | cytosol | 2.3.1.51 | k141_41_177 | -
DASYN141: CDP-diacylglycerol synthetase (n-C14:1) | CTP + H+ + 1,2-ditetradec-7-enoyl-sn-glycerol 3-phosphate → CDP-1,2-ditetradec-7-enoylglycerol + Diphosphate | cytosol | 2.7.7.41 | k141_54_50 | -
PGSA141: Phosphatidylglycerol synthase (n-C14:1) | CDP-1,2-ditetradec-7-enoylglycerol + Glycerol 3-phosphate → CMP + H+ + Phosphatidylglycerophosphate (ditetradec-7-enoyl, n-C14:1) | cytosol | - | - | -
ACPPAT161: Acyl-(acyl carrier protein):phosphate acyltransferase (C16:1) | H+ + Cis-hexadec-9-enoyl-[acyl-carrier protein] (n-C16:1) + Phosphate → Acyl carrier protein + Hexadecanoyl-phosphate (n-C16:1) | cytosol | - | k141_51_417 or (k141_10_53 and k141_51_417) | -
APG3PAT161: Acyl-phosphate:glycerol-3-phosphate acyltransferase (C16:1) | Glycerol 3-phosphate + Hexadecanoyl-phosphate (n-C16:1) → 1-hexadec-9-enoyl-sn-glycerol 3-phosphate + H+ + Phosphate | cytosol | - | k141_32_58 | -
AGPAT161: 1-hexadec-7-enoyl-sn-glycerol 3-phosphate O-acyltransferase (n-C16:1) | 1-hexadec-9-enoyl-sn-glycerol 3-phosphate + Cis-hexadec-9-enoyl-[acyl-carrier protein] (n-C16:1) → Acyl carrier protein + 1,2-dihexadec-9-enoyl-sn-glycerol 3-phosphate | cytosol | 2.3.1.51 | k141_41_177 | -
DASYN161: CDP-diacylglycerol synthetase (n-C16:1) | CTP + H+ + 1,2-dihexadec-9-enoyl-sn-glycerol 3-phosphate → CDP-1,2-dihexadec-9-enoylglycerol + Diphosphate | cytosol | 2.7.7.41 | k141_54_50 | -
PGSA161: Phosphatidylglycerol synthase (n-C16:1) | CDP-1,2-dihexadec-9-enoylglycerol + Glycerol 3-phosphate → CMP + H+ + Phosphatidylglycerophosphate (dihexadec-9-enoyl, n-C16:1) | cytosol | 2.7.8.5 | - | -
DAGK140: Diacylglycerol kinase (n-C14:0) | 1,2-Diacyl-sn-glycerol (ditetradecanoyl, n-C14:0) + ATP → ADP + H+ + 1,2-ditetradecanoyl-sn-glycerol 3-phosphate | cytosol | - | - | -
DASYN140: CDP-diacylglycerol synthetase (n-C14:0) | CTP + H+ + 1,2-ditetradecanoyl-sn-glycerol 3-phosphate → CDP-1,2-ditetradecanoylglycerol + Diphosphate | cytosol | 2.7.7.41 | k141_54_50 | -
PGSA140: Phosphatidylglycerol synthase (n-C14:0) | CDP-1,2-ditetradecanoylglycerol + Glycerol 3-phosphate → CMP + H+ + Phosphatidylglycerophosphate (ditetradecanoyl, n-C14:0) | cytosol | - | - | -
PGPP140: Phosphatidylglycerol phosphate phosphatase (n-C14:0) | H2O + Phosphatidylglycerophosphate (ditetradecanoyl, n-C14:0) → Phosphatidylglycerol (ditetradecanoyl, n-C14:0) + Phosphate | cytosol | - | - | -
DAGK160: Diacylglycerol kinase (n-C16:0) | 1,2-Diacyl-sn-glycerol (dihexadecanoyl, n-C16:0) + ATP → ADP + H+ + 1,2-dihexadecanoyl-sn-glycerol 3-phosphate | cytosol | 2.7.1.107 | k141_32_43 | -
DASYN160: CDP-diacylglycerol synthetase (n-C16:0) | CTP + H+ + 1,2-dihexadecanoyl-sn-glycerol 3-phosphate → CDP-1,2-dihexadecanoylglycerol + Diphosphate | cytosol | 2.7.7.41 | k141_54_50 | -
PGSA160: Phosphatidylglycerol synthase (n-C16:0) | CDP-1,2-dihexadecanoylglycerol + Glycerol 3-phosphate → CMP + H+ + Phosphatidylglycerophosphate (dihexadecanoyl, n-C16:0) | cytosol | 2.7.8.5 | - | -
DAGK180: Diacylglycerol kinase (n-C18:0) | 1,2-Diacyl-sn-glycerol (dioctadecanoyl, n-C18:0) + ATP → ADP + H+ + 1,2-dioctadecanoyl-sn-glycerol 3-phosphate | cytosol | - | - | -
DASYN180: CDP-diacylglycerol synthetase (n-C18:0) | CTP + H+ + 1,2-dioctadecanoyl-sn-glycerol 3-phosphate → CDP-1,2-dioctadecanoylglycerol + Diphosphate | cytosol | 2.7.7.41 | k141_54_50 | -
PGSA180: Phosphatidylglycerol synthase (n-C18:0) | CDP-1,2-dioctadecanoylglycerol + Glycerol 3-phosphate → CMP + H+ + Phosphatidylglycerophosphate (dioctadecanoyl, n-C18:0) | cytosol | 2.7.8.5 | - | -
DAGK181: Diacylglycerol kinase (n-C18:1) | 1,2-Diacyl-sn-glycerol (dioctadec-11-enoyl, n-C18:1) + ATP → ADP + H+ + 1,2-dioctadec-11-enoyl-sn-glycerol 3-phosphate | cytosol | - | - | -
DASYN181: CDP-diacylglycerol synthetase (n-C18:1) | CTP + H+ + 1,2-dioctadec-11-enoyl-sn-glycerol 3-phosphate → CDP-1,2-dioctadec-11-enoylglycerol + Diphosphate | cytosol | 2.7.7.41 | k141_54_50 | -
PGSA181: Phosphatidylglycerol synthase (n-C18:1) | CDP-1,2-dioctadec-11-enoylglycerol + Glycerol 3-phosphate → CMP + H+ + Phosphatidylglycerophosphate (dioctadec-11-enoyl, n-C18:1) | cytosol | 2.7.8.5 | - | -
LPLIPAL2A141: Lysophospholipase L2 (2-acylglycerophosphotidate, n-C14:1) | 2-tetradec-7-enoyl-sn-glycerol 3-phosphate + H2O → Glycerol 3-phosphate + 2 H+ + Tetradecenoate (n-C14:1) | cytosol | 3.1.1.5 | - | -
G3PAT120: Glycerol-3-phosphate acyltransferase (C12:0) | Dodecanoyl-ACP (n-C12:0ACP) + Glycerol 3-phosphate → 1-dodecanoyl-sn-glycerol 3-phosphate + Acyl carrier protein | cytosol | 2.3.1.15 | k141_10_53 or k141_51_417 | -
G3PAT141: Glycerol-3-phosphate acyltransferase (C14:1) | Glycerol 3-phosphate + Cis-tetradec-7-enoyl-[acyl-carrier protein] (n-C14:1) → 1-tetradec-7-enoyl-sn-glycerol 3-phosphate + Acyl carrier protein | cytosol | 2.3.1.15 | k141_10_53 | -
G3PAT161: Glycerol-3-phosphate acyltransferase (C16:1) | Glycerol 3-phosphate + Cis-hexadec-9-enoyl-[acyl-carrier protein] (n-C16:1) → 1-hexadec-9-enoyl-sn-glycerol 3-phosphate + Acyl carrier protein | cytosol | 2.3.1.15 | k141_10_53 or k141_32_58 or k141_51_417 | -
G3PD1ir: Glycerol 3 phosphate dehydrogenase  NAD | Dihydroxyacetone phosphate + H+ + NADH ⇌ Glycerol 3-phosphate + NAD+ | cytosol | 1.1.1.8, 1.1.1.94 | k141_0_6 | -
G3PD4: Glycerol 3 phosphate dehydrogenase  menaquinone 7 | Glycerol 3-phosphate + Menaquinone 7 → Dihydroxyacetone phosphate + Menaquinol 7 | cytosol | - | k141_54_119 | -
2AGPEAT141: 2-acyl-glycerophospho-ethanolamine acyltransferase (n-C14:1) | 2-Acyl-sn-glycero-3-phosphoethanolamine (n-C14:1) + ATP + Tetradecenoate (n-C14:1) → AMP + Phosphatidylethanolamine (ditetradec-7-enoyl, n-C14:1) + Diphosphate | cytosol | - | k141_38_32 | -
2AGPGAT141: 2-acyl-glycerophospho-glycerol acyltransferase (n-C14:1) | 2-Acyl-sn-glycero-3-phosphoglycerol (n-C14:1) + ATP + Tetradecenoate (n-C14:1) → AMP + Phosphatidylglycerol (ditetradec-7-enoyl, n-C14:1) + Diphosphate | cytosol | - | k141_38_32 | -
PGPP120pp: Phosphatidylglycerol phosphate phosphatase (periplasm, n-C14:0) | H2O + Phosphatidylglycerophosphate (didodecanoyl, n-C12:0) → Phosphatidylglycerol (didodecanoyl, n-C12:0) + Phosphate | periplasm | 3.1.3.27 | - | -
CLPNS120pp: Cardiolipin synthase (periplasmic, n-C12:0) | 2 Phosphatidylglycerol (didodecanoyl, n-C12:0) ⇌ Cardiolipin (tetradodecanoyl, n-C12:0) + Glycerol | periplasm | - | k141_51_316 or k141_57_67 | -
CLPNH120pp: Cardiolipin hydrolase (periplasm, n-C12:0) | Cardiolipin (tetradodecanoyl, n-C12:0) + H2O → H+ + 1,2-didodecanoyl-sn-glycerol 3-phosphate + Phosphatidylglycerol (didodecanoyl, n-C12:0) | periplasm | - | - | -
PLIPA2A120pp: Phospholipase A2 (phosphatidate, n-C12:0) (periplasm) | H2O + 1,2-didodecanoyl-sn-glycerol 3-phosphate → 1-dodecanoyl-sn-glycerol 3-phosphate + Dodecanoate (n-C12:0) + H+ | periplasm | 3.1.1.4 | - | -
LPLIPAL1A120pp: Lysophospholipase L1 (2-acylglycerophosphotidate, n-C12:0) (periplasm) | 1-dodecanoyl-sn-glycerol 3-phosphate + H2O → Dodecanoate (n-C12:0) + Glycerol 3-phosphate + H+ | periplasm | 3.1.1.5 | - | -
PLIPA1G120pp: Phospholipase A1 (phosphatidylglycerol, n-C12:0) (periplasm) | H2O + Phosphatidylglycerol (didodecanoyl, n-C12:0) → 2-Acyl-sn-glycero-3-phosphoglycerol (n-C12:0) + Dodecanoate (n-C12:0) + H+ | periplasm | - | - | -
CLPNS140pp: Cardiolipin synthase (periplasmic, n-C14:0) | 2 Phosphatidylglycerol (ditetradecanoyl, n-C14:0) ⇌ Cardiolipin (tetratetradecanoyl, n-C14:0) + Glycerol | periplasm | - | k141_51_316 or k141_57_67 | -
CLPNH140pp: Cardiolipin hydrolase (periplasm, n-C14:0) | Cardiolipin (tetratetradecanoyl, n-C14:0) + H2O → H+ + 1,2-ditetradecanoyl-sn-glycerol 3-phosphate + Phosphatidylglycerol (ditetradecanoyl, n-C14:0) | periplasm | - | - | -
PAPA140pp: Phosphatidate phosphatase (periplasmic, n-C14:0) | H2O + 1,2-ditetradecanoyl-sn-glycerol 3-phosphate → 1,2-Diacyl-sn-glycerol (ditetradecanoyl, n-C14:0) + Phosphate | periplasm | - | - | -
CLPNS141pp: Cardiolipin synthase (periplasmic, n-C14:1) | 2 Phosphatidylglycerol (ditetradec-7-enoyl, n-C14:1) ⇌ Cardiolipin (tetratetradec-7-enoyl, n-C14:1) + Glycerol | periplasm | - | k141_51_316 or k141_57_67 | -
CLPNH141pp: Cardiolipin hydrolase (periplasm, n-C14:1) | Cardiolipin (tetratetradec-7-enoyl, n-C14:1) + H2O → H+ + 1,2-ditetradec-7-enoyl-sn-glycerol 3-phosphate + Phosphatidylglycerol (ditetradec-7-enoyl, n-C14:1) | periplasm | - | - | -
PLIPA1A141pp: Phospholipase A1 (phosphatidate, n-C14:1) (periplasm) | H2O + 1,2-ditetradec-7-enoyl-sn-glycerol 3-phosphate → 2-tetradec-7-enoyl-sn-glycerol 3-phosphate + Tetradecenoate (n-C14:1) | periplasm | 3.1.1.32 | - | -
PLIPA1G141pp: Phospholipase A1 (phosphatidylglycerol, n-C14:1) (periplasm) | H2O + Phosphatidylglycerol (ditetradec-7-enoyl, n-C14:1) → 2-Acyl-sn-glycero-3-phosphoglycerol (n-C14:1) + H+ + Tetradecenoate (n-C14:1) | periplasm | - | - | -
CLPNS160pp: Cardiolipin synthase (periplasmic, n-C16:0) | 2 Phosphatidylglycerol (dihexadecanoyl, n-C16:0) ⇌ Cardiolipin (tetrahexadecanoyl, n-C16:0) + Glycerol | periplasm | - | k141_51_316 or k141_57_67 | -
CLPNH160pp: Cardiolipin hydrolase (periplasm, n-C16:0) | Cardiolipin (tetrahexadecanoyl, n-C16:0) + H2O → H+ + 1,2-dihexadecanoyl-sn-glycerol 3-phosphate + Phosphatidylglycerol (dihexadecanoyl, n-C16:0) | periplasm | - | - | -
PAPA160pp: Phosphatidate phosphatase (periplasmic, n-C16:0) | H2O + 1,2-dihexadecanoyl-sn-glycerol 3-phosphate → 1,2-Diacyl-sn-glycerol (dihexadecanoyl, n-C16:0) + Phosphate | periplasm | 3.1.3.4 | - | -
PLIPA1G160pp: Phospholipase A1 (phosphatidylglycerol, n-C16:0) (periplasm) | H2O + Phosphatidylglycerol (dihexadecanoyl, n-C16:0) → 2-Acyl-sn-glycero-3-phosphoglycerol (n-C16:0) + H+ + Hexadecanoate (n-C16:0) | periplasm | - | - | -
CLPNS161pp: Cardiolipin synthase (periplasmic, n-C16:1) | 2 Phosphatidylglycerol (dihexadec-9-enoyl, n-C16:1) ⇌ Cardiolipin (tetrahexadec-9-enoyl, n-C16:1) + Glycerol | periplasm | - | k141_51_316 or k141_57_67 | -
CLPNH161pp: Cardiolipin hydrolase (periplasm, n-C16:1) | Cardiolipin (tetrahexadec-9-enoyl, n-C16:1) + H2O → H+ + 1,2-dihexadec-9-enoyl-sn-glycerol 3-phosphate + Phosphatidylglycerol (dihexadec-9-enoyl, n-C16:1) | periplasm | - | - | -
PLIPA2A161pp: Phospholipase A2 (phosphatidate, n-C16:1) (periplasm) | H2O + 1,2-dihexadec-9-enoyl-sn-glycerol 3-phosphate → 1-hexadec-9-enoyl-sn-glycerol 3-phosphate + H+ + Hexadecenoate (n-C16:1) | periplasm | - | - | -
LPLIPAL1A161pp: Lysophospholipase L1 (2-acylglycerophosphotidate, n-C16:1) (periplasm) | 1-hexadec-9-enoyl-sn-glycerol 3-phosphate + H2O → Glycerol 3-phosphate + H+ + Hexadecenoate (n-C16:1) | periplasm | - | - | -
PLIPA1G161pp: Phospholipase A1 (phosphatidylglycerol, n-C16:1) (periplasm) | H2O + Phosphatidylglycerol (dihexadec-9-enoyl, n-C16:1) → 2-Acyl-sn-glycero-3-phosphoglycerol (n-C16:1) + H+ + Hexadecenoate (n-C16:1) | periplasm | - | - | -
CLPNS180pp: Cardiolipin synthase (periplasmic, n-C18:0) | 2 Phosphatidylglycerol (dioctadecanoyl, n-C18:0) ⇌ Cardiolipin (tetraoctadecanoyl, n-C18:0) + Glycerol | periplasm | - | k141_51_316 or k141_57_67 | -
CLPNH180pp: Cardiolipin hydrolase (periplasm, n-C18:0) | Cardiolipin (tetraoctadecanoyl, n-C18:0) + H2O → H+ + 1,2-dioctadecanoyl-sn-glycerol 3-phosphate + Phosphatidylglycerol (dioctadecanoyl, n-C18:0) | periplasm | - | - | -
PAPA180pp: Phosphatidate phosphatase (periplasmic, n-C18:0) | H2O + 1,2-dioctadecanoyl-sn-glycerol 3-phosphate → 1,2-Diacyl-sn-glycerol (dioctadecanoyl, n-C18:0) + Phosphate | periplasm | - | - | -
PLIPA1G180pp: Phospholipase A1 (phosphatidylglycerol, n-C18:0) (periplasm) | H2O + Phosphatidylglycerol (dioctadecanoyl, n-C18:0) → 2-Acyl-sn-glycero-3-phosphoglycerol (n-C18:0) + H+ + Octadecanoate (n-C18:0) | periplasm | - | - | -
CLPNS181pp: Cardiolipin synthase (periplasmic, n-C18:1) | 2 Phosphatidylglycerol (dioctadec-11-enoyl, n-C18:1) ⇌ Cardiolipin (tetraoctadec-11-enoyl, n-C18:1) + Glycerol | periplasm | - | k141_51_316 or k141_57_67 | -
CLPNH181pp: Cardiolipin hydrolase (periplasm, n-C18:1) | Cardiolipin (tetraoctadec-11-enoyl, n-C18:1) + H2O → H+ + 1,2-dioctadec-11-enoyl-sn-glycerol 3-phosphate + Phosphatidylglycerol (dioctadec-11-enoyl, n-C18:1) | periplasm | - | - | -
PAPA181pp: Phosphatidate phosphatase (periplasmic, n-C18:1) | H2O + 1,2-dioctadec-11-enoyl-sn-glycerol 3-phosphate → 1,2-Diacyl-sn-glycerol (dioctadec-11-enoyl, n-C18:1) + Phosphate | periplasm | - | - | -
PLIPA1G181pp: Phospholipase A1 (phosphatidylglycerol, n-C18:1) (periplasm) | H2O + Phosphatidylglycerol (dioctadec-11-enoyl, n-C18:1) → 2-Acyl-sn-glycero-3-phosphoglycerol (n-C18:1) + H+ + Octadecenoate (n-C18:1) | periplasm | - | - | -
PGPP140pp: Phosphatidylglycerol phosphate phosphatase (periplasm, n-C14:0) | H2O + Phosphatidylglycerophosphate (ditetradecanoyl, n-C14:0) → Phosphatidylglycerol (ditetradecanoyl, n-C14:0) + Phosphate | periplasm | - | - | -
PGPP141pp: Phosphatidylglycerol phosphate phosphatase (periplasm, n-C14:1) | H2O + Phosphatidylglycerophosphate (ditetradec-7-enoyl, n-C14:1) → Phosphatidylglycerol (ditetradec-7-enoyl, n-C14:1) + Phosphate | periplasm | - | - | -
PGPP160pp: Phosphatidylglycerol phosphate phosphatase (periplasm, n-C16:0) | H2O + Phosphatidylglycerophosphate (dihexadecanoyl, n-C16:0) → Phosphatidylglycerol (dihexadecanoyl, n-C16:0) + Phosphate | periplasm | 3.1.3.27 | - | -
PGPP161pp: Phosphatidylglycerol phosphate phosphatase (periplasm, n-C16:1) | H2O + Phosphatidylglycerophosphate (dihexadec-9-enoyl, n-C16:1) → Phosphatidylglycerol (dihexadec-9-enoyl, n-C16:1) + Phosphate | periplasm | 3.1.3.27 | - | -
PGPP180pp: Phosphatidylglycerol phosphate phosphatase (periplasm, n-C18:0) | H2O + Phosphatidylglycerophosphate (dioctadecanoyl, n-C18:0) → Phosphatidylglycerol (dioctadecanoyl, n-C18:0) + Phosphate | periplasm | 3.1.3.27 | - | -
PGPP181pp: Phosphatidylglycerol phosphate phosphatase (periplasm, n-C18:1) | H2O + Phosphatidylglycerophosphate (dioctadec-11-enoyl, n-C18:1) → Phosphatidylglycerol (dioctadec-11-enoyl, n-C18:1) + Phosphate | periplasm | 3.1.3.27 | - | -
PLIPA1E120pp: Phospholipase A1 (phosphatidylethanolamine, n-C12:0) (periplasm) | H2O + Phosphatidylethanolamine (didodecanoyl, n-C12:0) → 2-Acyl-sn-glycero-3-phosphoethanolamine (n-C12:0) + Dodecanoate (n-C12:0) + H+ | periplasm | - | - | -
PLIPA1E140pp: Phospholipase A1 (phosphatidylethanolamine, n-C14:0) (periplasm) | H2O + Phosphatidylethanolamine (ditetradecanoyl, n-C14:0) → 2-Acyl-sn-glycero-3-phosphoethanolamine (n-C14:0) + H+ + Tetradecanoate (n-C14:0) | periplasm | - | - | -
PLIPA1E141pp: Phospholipase A1 (phosphatidylethanolamine, n-C14:1) (periplasm) | H2O + Phosphatidylethanolamine (ditetradec-7-enoyl, n-C14:1) → 2-Acyl-sn-glycero-3-phosphoethanolamine (n-C14:1) + H+ + Tetradecenoate (n-C14:1) | periplasm | - | - | -
PLIPA1E160pp: Phospholipase A1 (phosphatidylethanolamine, n-C16:0) (periplasm) | H2O + Phosphatidylethanolamine (dihexadecanoyl, n-C16:0) → 2-Acyl-sn-glycero-3-phosphoethanolamine (n-C16:0) + H+ + Hexadecanoate (n-C16:0) | periplasm | 3.1.1.32 | - | -
PLIPA1E161pp: Phospholipase A1 (phosphatidylethanolamine, n-C16:1) (periplasm) | H2O + Phosphatidylethanolamine (dihexadec-9enoyl, n-C16:1) → 2-Acyl-sn-glycero-3-phosphoethanolamine (n-C16:1) + H+ + Hexadecenoate (n-C16:1) | periplasm | - | - | -
PLIPA1E180pp: Phospholipase A1 (phosphatidylethanolamine, n-C18:0) (periplasm) | H2O + Phosphatidylethanolamine (dioctadecanoyl, n-C18:0) → 2-Acyl-sn-glycero-3-phosphoethanolamine (n-C18:0) + H+ + Octadecanoate (n-C18:0) | periplasm | 3.1.1.32 | - | -
PLIPA1E181pp: Phospholipase A1 (phosphatidylethanolamine, n-C18:1) (periplasm) | H2O + Phosphatidylethanolamine (dioctadec-11-enoyl, n-C18:1) → 2-Acyl-sn-glycero-3-phosphoethanolamine (n-C18:1) + H+ + Octadecenoate (n-C18:1) | periplasm | - | - | -

Genes: k141_43_81, k141_38_32, k141_51_417, k141_10_53, k141_41_177, k141_32_58, k141_51_316, k141_57_67, k141_32_43, k141_54_50, k141_0_6, k141_54_119